Ubiquinone and other terpenoid-quinone biosynthesis in Latilactobacillus sakei subsp. sakei DSM 20017 = JCM 1157
Subsystem of Lactobacillus sakei subsp. sakei DSM 20017 = JCM 1157 strain LT-13 (Tjmoutinho/Lactobacillus), a genome-scale metabolic model of Latilactobacillus sakei subsp. sakei DSM 20017 = JCM 1157. It holds 7 reactions and 2 genes.
The model file names no subsystems; reactions are grouped by the subsystem or pathway that their identifiers have in BiGG, VMH, KEGG or MetaCyc, so a group may be only a fragment of its pathway.

reaction | equation | compartment | EC | gene rule | PMID
rxn00527_c: L-Tyrosine:2-oxoglutarate aminotransferase | 2-Oxoglutarate + L-Tyrosine <-> L-Glutamate + p-hydroxyphenylpyruvate | cytosol | 2.6.1.1, 2.6.1.5, 2.6.1.57 | 1423833_._5_._peg_._97 or 1423833_._5_._peg_._98 | -
rxn03395_c: S-adenosyl-L-methionine:3-(all-trans-octaprenyl)benzene-1,2-diol 2-O-methyltransferase | S-Adenosyl-L-methionine + 2-Octaprenyl-6-hydroxyphenol -> S-Adenosyl-homocysteine + H+ + 2-Octaprenyl-6-methoxyphenol | cytosol | 2.1.1.222 | - | -
rxn03397_c | S-Adenosyl-L-methionine + 2-Octaprenyl-6-methoxy-1,4-benzoquinone -> S-Adenosyl-homocysteine + H+ + 2-Octaprenyl-3-methyl-6-methoxy-1,4-benzoquinone | cytosol | 2.1.1.201 | - | -
rxn04139_c: 2-Octaprenyl-3-methyl-6-methoxy-1,4-benzoquinone ,NADPH2:oxygen oxidoreductase | NADPH + O2 + H+ + 2-Octaprenyl-3-methyl-6-methoxy-1,4-benzoquinone -> H2O + NADP + 2-Octaprenyl-3-methyl-5-hydroxy-6-methoxy-1,4-benzoquinone | cytosol | 1.14.13.- | - | -
rxn11946_c: 3-demethylubiquinone-9 3-o-methyltransferase | S-Adenosyl-L-methionine + 2-Octaprenyl-3-methyl-5-hydroxy-6-methoxy-1,4-benzoquinone -> S-Adenosyl-homocysteine + H+ + Ubiquinone-8 | cytosol | 2.1.1.64 | - | -
rxn03893_c: all-trans-octaprenyl-diphosphate:4-hydroxybenzoate 3-octaprenyltransferase | 4-Hydroxybenzoate + Farnesylfarnesylgeraniol -> PPi + H+ + 3-Octaprenyl-4-hydroxybenzoate | cytosol | 2.5.1.-, 2.5.1.39 | - | -
rxn03393_c: 3-octaprenyl-4-hydroxybenzoate carboxy-lyase | H+ + 3-Octaprenyl-4-hydroxybenzoate -> CO2 + 2-Octaprenylphenol | cytosol | 4.1.1.- | - | -